Path2Models BMID000000140924: Butanoate metabolism
Organism: Thermoanaerobacter italicus (strain DSM 9252 / Ab9)
14 reactions and 21 genes.
The model assigns no subsystems; reactions are grouped by the KEGG pathway of their KEGG reaction, so a group may be only a fragment of its pathway. Arrows are two-way because the pipeline did not curate directions.

1. Succinate-semialdehyde:NAD+ oxidoreductase, EC 1.2.1.16, 1.2.1.24
   2 H(+) + NADH(2-) + succinate(2-) <=> 4-oxobutanoate + H2O + NAD(+)  (intracellular)
   Genes: Thit_1572

2. butanal:NAD+ oxidoreductase (CoA-acylating), EC 1.2.1.10, 1.2.1.57
   H(+) + NADH(2-) + butanoyl-CoA <=> butanal + CoA + NAD(+)  (intracellular)
   Genes: Thit_2204

3. R03544, EC 1.1.1.-
   H(+) + NADH(2-) + butanal <=> butan-1-ol + NAD(+)  (intracellular)
   Genes: Thit_0272

4. R03545, EC 1.1.1.-
   H(+) + butanal + NADPH <=> butan-1-ol + NADP(+)  (intracellular)
   Genes: Thit_0272

5. Succinate-semialdehyde:NADP+ oxidoreductase, EC 1.2.1.16, 1.2.1.79
   2 H(+) + succinate(2-) + NADPH <=> 4-oxobutanoate + H2O + NADP(+)  (intracellular)
   Genes: Thit_1572

6. ATP:butanoate 1-phosphotransferase, EC 2.7.2.7
   ATP + butyrate <=> butanoyl phosphate(2-) + ADP  (intracellular)
   Genes: Thit_1916 or Thit_1919 or MetaCyc_GHTM_1972_MONOMER or MetaCyc_GHTM_1975_MONOMER

7. butanoyl-CoA:phosphate butanoyltransferase, EC 2.3.1.19
   CoA + butanoyl phosphate(2-) <=> butanoyl-CoA + phosphate  (intracellular)
   Genes: Thit_1910 or Thit_1918 or MetaCyc_GHTM_1966_MONOMER or MetaCyc_GHTM_1974_MONOMER

8. Butanoyl-CoA:acetate CoA-transferase, EC 2.8.3.8
   acetyl-CoA(4-) + butyrate <=> butanoyl-CoA + acetate  (intracellular)

9. R03937, EC 4.2.1.-
   4 H(+) + H2O + trans-glutaconyl-CoA <=> 3 H(+) + 2-Hydroxyglutaryl-CoA  (intracellular)
   Genes: MetaCyc_GHTM_1493_MONOMER

10. Glutaconyl-1-CoA carboxy-lyase, EC 1.3.8.6, 4.1.1.70
   H(+) + trans-glutaconyl-CoA <=> CO(2) + crotonoyl-CoA(4-)  (intracellular)
   Genes: MetaCyc_GHTM_2119_MONOMER

11. (S)-3-Hydroxybutanoyl-CoA hydro-lyase, EC 4.2.1.-, 4.2.1.116, 4.2.1.17, 4.2.1.55
   H2O + crotonoyl-CoA(4-) <=> (S)-3-hydroxybutanoyl-CoA(4-)  (intracellular)

12. pyruvate:pyruvate acetaldehydetransferase (decarboxylating), EC 2.2.1.6, 4.1.3.18
   H(+) + 2 pyruvate <=> CO(2) + 2-acetyllactate  (intracellular)
   Genes: Thit_0013 or Thit_0020 or MetaCyc_GHTM_13_MONOMER

13. pyruvate:ferredoxin 2-oxidoreductase (CoA-acetylating), EC 1.2.7.-, 1.2.7.1
   H(+) + CO(2) + reduced ferredoxin + acetyl-CoA(4-) <=> CoA + oxidized ferredoxin + pyruvate  (intracellular)
   Genes: Thit_0255 or Thit_1504 or Thit_0416 or MetaCyc_GHTM_430_MONOMER or MetaCyc_GHTM_1967_MONOMER

14. Acetyl-CoA:formate C-acetyltransferase, EC 1.97.1.4, 2.3.1.54
   CoA + pyruvate <=> acetyl-CoA(4-) + formate  (intracellular)
   Genes: Thit_0255 or Thit_1504